Leaf405 (apachecolab/GEM-Generation-Pipeline): Tyrosine metabolism
Organism: an organism or community that the file does not name
14 reactions and 13 genes.

1. Aldehyde dehydrogenase  indole 3 acetaldehyde  NADP (ALDD20y), EC 1.2.1.5
   H_2O + Indole 3 acetaldehyde + NADP+ => 2 H+ + Indole 3 acetate + NADPH  (cytosol)
   Genes: WP_055988101.1

2. 5 carboxymethyl 2 hydroxymuconate delta isomerase (CMHMI), EC 5.3.3.10
   5-Carboxymethyl-2-hydroxymuconate => 5-Carboxy-2-oxohept-3-enedioate  (cytosol)

3. 3 4 dihydroxyphenylacetate 2 3 dioxygenase (DHPDO), EC 1.13.11.15
   3-4-Dihydroxyphenylacetate + O_2 => 2-Hydroxy-5-carboxymethylmuconate-Semialdehyde + H+  (cytosol)

4. 2-hydroxyhepta-2,4-diene-1,7-dioate isomerase (HHDDI)
   2-Hydroxyhepta-2-4-dienedioate <=> 2-Oxohept-3-ene-1,7-dioate  (cytosol)
   Genes: WP_055979796.1

5. 2-oxo-hept-3-ene-1,7-dioate hydratase (OHEDH), EC 4.2.1.-
   2-Oxohept-3-ene-1,7-dioate + H_2O => 2,4-Dihydroxyhept-2-enedioate  (cytosol)

6. 2,4-dihydroxyhept-2-ene-1,7-dioic acid aldolase (DHEDAA), EC 4.1.2.52
   2,4-Dihydroxyhept-2-enedioate => Pyruvate + Succinic semialdehyde  (cytosol)

7. Prephenate dehydrogenase (PPND), EC 1.3.1.12
   NAD+ + Prephenate => 3-(4-Hydroxyphenyl)pyruvate + CO_2 + NADH  (cytosol)
   Genes: WP_055983263.1 or WP_055988276.1

8. 4 Hydroxyphenylpyruvateoxygen oxidoreductase (34HPPOR), EC 1.13.11.27
   3-(4-Hydroxyphenyl)pyruvate + O_2 => CO_2 + Homogentisate  (cytosol)
   Genes: WP_055982759.1

9. Homogentisateoxygen 1 2 oxidoreductase  decyclizing (HGNTOR), EC 1.13.11.5
   Homogentisate + O_2 => 4 Maleylacetoacetate + H+  (cytosol)
   Genes: WP_055982763.1

10. Maleylacetoacetate isomerase (MACACI), EC 5.2.1.2
   4 Maleylacetoacetate => 4 Fumarylacetoacetate  (cytosol)

11. Fumarylacetoacetase (FUMAC), EC 3.7.1.2
   4 Fumarylacetoacetate + H_2O => Acetoacetate + Fumarate + H+  (cytosol)
   Genes: WP_055982756.1

12. Tyrosine transaminase (TYRTA), EC 2.6.1.1, 2.6.1.5, 2.6.1.57, 2.6.1.9
   2-Oxoglutarate + L-Tyrosine <=> 3-(4-Hydroxyphenyl)pyruvate + L-Glutamate  (cytosol)
   Genes: WP_055978818.1 or WP_055981009.1 or WP_055981078.1 or WP_055984295.1 or WP_055986193.1

13. Tyrosine transaminase  irreversible (TYRTAi), EC 2.6.1.1, 2.6.1.5, 2.6.1.57, 2.6.1.9
   3-(4-Hydroxyphenyl)pyruvate + L-Glutamate => 2-Oxoglutarate + L-Tyrosine  (cytosol)
   Genes: WP_055978818.1

14. Tyrosine lyase (TYRL), EC 4.1.99.19
   S-Adenosyl-L-methionine + NADPH + L-Tyrosine => P-Cresol + 5'-Deoxyadenosine + Dehydroglycine + H+ + L-Methionine + NADP+  (cytosol)
   Genes: WP_055986518.1

Genes: WP_055982759.1, WP_055988101.1, WP_055982756.1, WP_055982763.1, WP_055979796.1, WP_055983263.1, WP_055988276.1, WP_055986518.1, WP_055978818.1, WP_055981009.1, WP_055981078.1, WP_055984295.1, WP_055986193.1